Butyrivibrio crossotus DSM 2876 (cgj-tang/MAMBO_MCMC_run): Peptide metabolism
Organism: Eshraghiella crossota DSM 2876
15 reactions and 4 genes.
The model file names no subsystems; reactions are grouped by the subsystem or pathway that their identifiers have in BiGG, VMH, KEGG or MetaCyc, so a group may be only a fragment of its pathway.

1. Hydrolysis of L-alanyl-L-aspartate, EC 3.4.11.23
   L-alanyl-L-aspartate + H2O <-> L-alanine + L-aspartate(1-)  (cytosol)
   Genes: 0000000.0.peg.1118 or (0000000.0.peg.1171 and 0000000.0.peg.1172) or 0000000.0.peg.144

2. Hydrolysis of L-alanyl-L-glutamine, EC 3.4.11.23
   L-alanyl-L-glutamine + H2O <-> L-alanine + L-glutamine  (cytosol)
   Genes: 0000000.0.peg.1118 or (0000000.0.peg.1171 and 0000000.0.peg.1172) or 0000000.0.peg.144

3. Hydrolysis of L-alanyl-L-glutamate, EC 3.4.11.23
   L-alanyl-L-glutamate + H2O <-> L-alanine + L-glutamate(1-)  (cytosol)
   Genes: 0000000.0.peg.1118 or (0000000.0.peg.1171 and 0000000.0.peg.1172) or 0000000.0.peg.144

4. Hydrolysis of L-alanylglycine, EC 3.4.11.23
   L-alanylglycine + H2O <-> L-alanine + Glycine  (cytosol)
   Genes: 0000000.0.peg.1118 or (0000000.0.peg.1171 and 0000000.0.peg.1172) or 0000000.0.peg.144

5. Hydrolysis of L-alanyl-L-histidine, EC 3.4.11.23
   L-alanyl-L-histidine + H2O <-> L-alanine + L-histidine  (cytosol)
   Genes: 0000000.0.peg.1118 or (0000000.0.peg.1171 and 0000000.0.peg.1172) or 0000000.0.peg.144

6. Hydrolysis of L-alanyl-L-leucine, EC 3.4.11.23
   L-alanyl-L-leucine + H2O <-> L-alanine + L-leucine  (cytosol)
   Genes: 0000000.0.peg.1118 or (0000000.0.peg.1171 and 0000000.0.peg.1172) or 0000000.0.peg.144

7. Hydrolysis of L-alanyl-L-threonine, EC 3.4.11.23
   L-alanyl-L-threonine + H2O <-> L-alanine + L-threonine  (cytosol)
   Genes: 0000000.0.peg.1118 or (0000000.0.peg.1171 and 0000000.0.peg.1172) or 0000000.0.peg.144

8. Hydrolysis of L-methionyl-L-alanine, EC 3.4.11.23
   H2O + L-methionyl-L-alanine <-> L-alanine + L-methionine  (cytosol)
   Genes: 0000000.0.peg.1118 or (0000000.0.peg.1171 and 0000000.0.peg.1172) or 0000000.0.peg.144

9. Hydrolysis of Glycyl-L-methionine, EC 3.4.11.23
   Glycyl-L-methionine + H2O <-> Glycine + L-methionine  (cytosol)
   Genes: 0000000.0.peg.1118 or (0000000.0.peg.1171 and 0000000.0.peg.1172) or 0000000.0.peg.144

10. Hydrolysis of Glycyl-L-asparagine, EC 3.4.11.23
   Glycyl-L-asparagine + H2O <-> L-asparagine + Glycine  (cytosol)
   Genes: 0000000.0.peg.1118 or (0000000.0.peg.1171 and 0000000.0.peg.1172) or 0000000.0.peg.144

11. Hydrolysis of Glycyl-L-aspartate, EC 3.4.11.23
   Glycyl-L-aspartate + H2O <-> L-aspartate(1-) + Glycine  (cytosol)
   Genes: 0000000.0.peg.1118 or (0000000.0.peg.1171 and 0000000.0.peg.1172) or 0000000.0.peg.144

12. Hydrolysis of Glycyl-L-glutamine, EC 3.4.11.23
   Glycyl-L-glutamine + H2O <-> L-glutamine + Glycine  (cytosol)
   Genes: 0000000.0.peg.1118 or (0000000.0.peg.1171 and 0000000.0.peg.1172) or 0000000.0.peg.144

13. Hydrolysis of Glycyl-L-glutamate, EC 3.4.11.23
   Glycyl-L-glutamate + H2O <-> L-glutamate(1-) + Glycine  (cytosol)
   Genes: 0000000.0.peg.1118 or (0000000.0.peg.1171 and 0000000.0.peg.1172) or 0000000.0.peg.144

14. Hydrolysis of Glycyl-L-tyrosine, EC 3.4.11.23
   Glycyl-L-tyrosine + H2O <-> Glycine + L-tyrosine  (cytosol)
   Genes: 0000000.0.peg.1118 or (0000000.0.peg.1171 and 0000000.0.peg.1172) or 0000000.0.peg.144

15. Gly-Cys aminopeptidase
   Gly-Cys + H2O -> L-cysteine + Glycine  (cytosol)
   Genes: 0000000.0.peg.1118 or (0000000.0.peg.1171 and 0000000.0.peg.1172) or 0000000.0.peg.144